Murein Recycling in Salmonella enterica subsp. enterica serovar Typhimurium str. LT2
Subsystem of STM_v1_0 (opencobra/m_model_collection), a genome-scale metabolic model of Salmonella enterica subsp. enterica serovar Typhimurium str. LT2. It holds 38 reactions and 28 genes.
The model file names no subsystems; reactions are grouped by the subsystem or pathway that their identifiers have in BiGG, VMH, KEGG or MetaCyc, so a group may be only a fragment of its pathway.

- two-disacharide-linked-murein-units-tripeptide-crosslinked-tetrapeptide-A2pm-D-ala--middle-of-chain + H2O → two-linked-disacharide-tetrapeptide-and-tripeptide-murein-units-uncrosslinked-middle-of-chain in the periplasm. murein D D endopeptidase murein3px4p  periplasm, encoded by dacB [STM3300] or mepA [STM2383] or pbpG [STM2168].
- two-linked-disacharide-tetrapeptide-and-tripeptide-murein-units-uncrosslinked-middle-of-chain → N-Acetyl-D-glucosamine-anhydrous-N-Acetylmuramyl-tripeptide + N-Acetyl-D-glucosamine-anhydrous-N-Acetylmuramyl-tetrapeptide in the periplasm. murein lytic transglycosylase murein4p3p  periplasm, encoded by slt [STM4582] or mltA [STM2988] or mltB [STM2831] or emtA [STM1799] or mltC [STM3112].
- H2O + N-Acetyl-D-glucosamine-anhydrous-N-Acetylmuramyl-tripeptide → N-Acetyl-D-glucosamine-anhydrous-N-Acetylmuramic-acid + L-alanine-D-glutamate-meso-2-6-diaminoheptanedioate in the periplasm. N Acetyl D glucosamine anhydrous N Acetylmuramyl tripeptide amidase periplasm, encoded by amiB [STM4358] or amiA [STM2450] or amiC [STM2991].
- H2O [cytosol] + L-alanine-D-glutamate-meso-2-6-diaminoheptanedioate [periplasm] + ATP [cytosol] → L-alanine-D-glutamate-meso-2-6-diaminoheptanedioate [cytosol] + Phosphate [cytosol] + H [cytosol] + ADP [cytosol]. tripeptide LalaDgluMdap transport via ABC system periplasm, encoded by mppA [STM1679] and oppB [STM1745] and oppC [STM1744] and oppD [STM1743] and oppF [STM1742].
- H2O + L-alanine-D-glutamate-meso-2-6-diaminoheptanedioate → meso-2-6-Diaminoheptanedioate + L-alanine-D-glutamate in the cytosol. L alanyl gamma D glutamyl meso diaminopimelate hydrolase, encoded by ycjI [STM1680].
- L-alanine-D-glutamate ⇌ L-alanine-L-glutamate in the cytosol. L alanyl gamma glutamate epimerase (EC 5.1.1.20), encoded by ycjG [STM1681].
- H2O + L-alanine-L-glutamate → L-Glutamate + L-Alanine in the cytosol. L alanyl gamma L glutamate peptidase (EC 3.4.13.18), encoded by pepD [STM0316].
- L-alanine-D-glutamate-meso-2-6-diaminoheptanedioate + ATP + UDP-N-acetylmuramate → Phosphate + H + ADP + UDP-N-acetylmuramoyl-L-alanyl-D-gamma-glutamyl-meso-2-6-diaminopimelate in the cytosol. UDP N acetylmuramateL alanyl gamma D glutamyl meso diaminopimelate ligase, encoded by mpl [STM4416].
- H [periplasm] + N-Acetyl-D-glucosamine-anhydrous-N-Acetylmuramic-acid [periplasm] → N-Acetyl-D-glucosamine-anhydrous-N-Acetylmuramic-acid [cytosol] + H [cytosol]. GlcNAc anhMurNAc transport in via proton symport periplasm, encoded by ampG [STM0444].
- N-Acetyl-D-glucosamine-anhydrous-N-Acetylmuramic-acid + H2O → N-Acetyl-D-glucosamine + 1-6-anhydrous-N-Acetylmuramate in the cytosol. N Acetyl D glucosamine anhydrous N Acetylmuramyl beta 1 4 N acetylglucosaminidase, encoded by nagZ [STM1209].
- ATP + N-Acetyl-D-glucosamine → H + ADP + N-Acetyl-D-glucosamine-6-phosphate in the cytosol. N acetylglucosamine kinase (EC 2.7.1.59), encoded by ycfX [STM1220].
- H2O + ATP + 1-6-anhydrous-N-Acetylmuramate → N-acetylmuramate-6-phosphate + H + ADP in the cytosol. 1 6 anhydrous N Acetylmuramate kinase, encoded by ydhH [STM1446].
- H [periplasm] + N-Acetyl-D-glucosamine-anhydrous-N-Acetylmuramyl-tripeptide [periplasm] → H [cytosol] + N-Acetyl-D-glucosamine-anhydrous-N-Acetylmuramyl-tripeptide [cytosol]. GlcNAc anhMurNAc tripeptide transport in via proton symport periplasm, encoded by ampG [STM0444].
- H2O + N-Acetyl-D-glucosamine-anhydrous-N-Acetylmuramyl-tripeptide → N-Acetyl-D-glucosamine-anhydrous-N-Acetylmuramic-acid + L-alanine-D-glutamate-meso-2-6-diaminoheptanedioate in the cytosol. N Acetyl D glucosamine anhydrous N Acetylmuramyl tripeptide amidase, encoded by ampD [STM0146].
- H2O + N-Acetyl-D-glucosamine-anhydrous-N-Acetylmuramyl-tripeptide → 1-6-anhydrous-N-Acetylmuramyl-tripeptide + N-Acetyl-D-glucosamine in the cytosol. N Acetyl D glucosamine anhydrous N Acetylmuramyl tripeptide beta 1 4 N acetylglucosaminidase, encoded by nagZ [STM1209].
- H2O + 1-6-anhydrous-N-Acetylmuramyl-tripeptide → L-alanine-D-glutamate-meso-2-6-diaminoheptanedioate + 1-6-anhydrous-N-Acetylmuramate in the cytosol. anhydrous N Acetylmuramyl tripeptide amidase, encoded by ampD [STM0146].
- H2O + N-Acetyl-D-glucosamine-anhydrous-N-Acetylmuramyl-tetrapeptide → N-Acetyl-D-glucosamine-anhydrous-N-Acetylmuramic-acid + L-alanine-D-glutamate-meso-2-6-diaminoheptanedioate-D-alanine in the periplasm. N Acetyl D glucosamine anhydrous N Acetylmuramyl tetrapeptide amidase periplasm, encoded by amiC [STM2991] or amiB [STM4358] or amiA [STM2450].
- H2O + L-alanine-D-glutamate-meso-2-6-diaminoheptanedioate-D-alanine → D-Alanine + L-alanine-D-glutamate-meso-2-6-diaminoheptanedioate in the periplasm. tetrapeptide L D carboxypeptidase periplasm, no gene assigned.
- H2O [cytosol] + ATP [cytosol] + L-alanine-D-glutamate-meso-2-6-diaminoheptanedioate-D-alanine [periplasm] → Phosphate [cytosol] + H [cytosol] + ADP [cytosol] + L-alanine-D-glutamate-meso-2-6-diaminoheptanedioate-D-alanine [cytosol]. tetrapeptide LalaDgluMdapDala transport via ABC system periplasm, encoded by STM1746.S [STM1746_DOT_S] and oppB [STM1745] and oppC [STM1744] and oppD [STM1743] and oppF [STM1742].
- H2O + L-alanine-D-glutamate-meso-2-6-diaminoheptanedioate-D-alanine → L-alanine-D-glutamate-meso-2-6-diaminoheptanedioate + D-Alanine in the cytosol. tetrapeptide L D carboxypeptidase, encoded by ycgQ [STM1800].
- L-alanine-D-glutamate-meso-2-6-diaminoheptanedioate-D-alanine + ATP + UDP-N-acetylmuramate → ADP + Phosphate + H + UDP-N-acetylmuramoyl-L-alanyl-D-gamma-glutamyl-meso-2-6-diaminopimelate-D-alanine in the cytosol. UDP N acetylmuramateL alanyl gamma D glutamyl meso diaminopimelate D alanine ligase, encoded by mpl [STM4416].
- H2O + UDP-N-acetylmuramoyl-L-alanyl-D-gamma-glutamyl-meso-2-6-diaminopimelate-D-alanine → UDP-N-acetylmuramoyl-L-alanyl-D-gamma-glutamyl-meso-2-6-diaminopimelate + D-Alanine in the cytosol. UDP N acetylmuramoyl L alanyl D gamma glutamyl meso 2 6 diaminopimelate D alanine L D carboxypeptidase, encoded by ycgQ [STM1800].
- H2O + N-Acetyl-D-glucosamine-anhydrous-N-Acetylmuramyl-tetrapeptide → D-Alanine + N-Acetyl-D-glucosamine-anhydrous-N-Acetylmuramyl-tripeptide in the periplasm. N Acetyl D glucosamine anhydrous N Acetylmuramyl tetrapeptide L D carboxypeptidase periplasmic, no gene assigned.
- H [periplasm] + N-Acetyl-D-glucosamine-anhydrous-N-Acetylmuramyl-tetrapeptide [periplasm] → H [cytosol] + N-Acetyl-D-glucosamine-anhydrous-N-Acetylmuramyl-tetrapeptide [cytosol]. GlcNAc anhMurNAc tetrapeptide transport in via proton symport periplasm, encoded by ampG [STM0444].
- H2O + N-Acetyl-D-glucosamine-anhydrous-N-Acetylmuramyl-tetrapeptide → N-Acetyl-D-glucosamine-anhydrous-N-Acetylmuramic-acid + L-alanine-D-glutamate-meso-2-6-diaminoheptanedioate-D-alanine in the cytosol. N Acetyl D glucosamine anhydrous N Acetylmuramyl tetrapeptide amidase, encoded by ampD [STM0146].
- H2O + N-Acetyl-D-glucosamine-anhydrous-N-Acetylmuramyl-tetrapeptide → D-Alanine + N-Acetyl-D-glucosamine-anhydrous-N-Acetylmuramyl-tripeptide in the cytosol. N Acetyl D glucosamine anhydrous N Acetylmuramyl tetrapeptide L D carboxypeptidase, encoded by ycgQ [STM1800].
- H2O + N-Acetyl-D-glucosamine-anhydrous-N-Acetylmuramyl-tetrapeptide → 1-6-anhydrous-N-Acetylmuramyl-tetrapeptide + N-Acetyl-D-glucosamine in the cytosol. N Acetyl D glucosamine anhydrous N Acetylmuramyl tetrapeptide beta 1 4 N acetylglucosaminidase, encoded by nagZ [STM1209].
- 1-6-anhydrous-N-Acetylmuramyl-tetrapeptide + H2O → L-alanine-D-glutamate-meso-2-6-diaminoheptanedioate-D-alanine + 1-6-anhydrous-N-Acetylmuramate in the cytosol. anhydrous N Acetylmuramyl tetrapeptide amidase, encoded by ampD [STM0146].
- H2O + 1-6-anhydrous-N-Acetylmuramyl-tetrapeptide → D-Alanine + 1-6-anhydrous-N-Acetylmuramyl-tripeptide in the cytosol. anhydrous N Acetylmuramyl tetrapeptide L D carboxypeptidase, encoded by ycgQ [STM1800].
- H2O + two-disacharide-linked-murein-units-pentapeptide-crosslinked-tetrapeptide-A2pm-D-ala--middle-of-chain → two-linked-disacharide-pentapeptide-and-tetrapeptide-murein-units-uncrosslinked-middle-of-chain in the periplasm. murein D D endopeptidase murein5px4p  periplasm, encoded by dacB [STM3300] or mepA [STM2383] or pbpG [STM2168].
- H2O + three-disacharide-linked-murein-units-tetrapeptide-crosslinked-tetrapeptide-A2pm-D-ala--tetrapeptide-corsslinked-tetrapeptide-A2pm-D-ala--middle-of-chain → three-disacharide-linked-murein-units-tetrapeptide-crosslinked-tetrapeptide-A2pm-D-ala--one-uncrosslinked-tetrapaptide--middle-of-chain in the periplasm. murein D D endopeptidase murein4px4px4p  periplasm, encoded by dacB [STM3300] or mepA [STM2383] or pbpG [STM2168].
- three-disacharide-linked-murein-units-tetrapeptide-crosslinked-tetrapeptide-A2pm-D-ala--one-uncrosslinked-tetrapaptide--middle-of-chain → two-disacharide-linked-murein-units-tetrapeptide-corsslinked-tetrapeptide-A2pm-D-ala--middle-of-chain + N-Acetyl-D-glucosamine-anhydrous-N-Acetylmuramyl-tetrapeptide in the periplasm. murein lytic transglycosylase murein4px4p4p  periplasm, encoded by slt [STM4582] or mltA [STM2988] or mltB [STM2831] or emtA [STM1799] or mltC [STM3112].
- two-disacharide-linked-murein-units-tetrapeptide-corsslinked-tetrapeptide-A2pm-D-ala--middle-of-chain + H2O → two-linked-disacharide-tetrapeptide-murein-units-uncrosslinked-middle-of-chain in the periplasm. murein D D endopeptidase murein4px4p  periplasm, encoded by dacB [STM3300] or mepA [STM2383] or pbpG [STM2168].
- two-linked-disacharide-tetrapeptide-murein-units-uncrosslinked-middle-of-chain → 2 N-Acetyl-D-glucosamine-anhydrous-N-Acetylmuramyl-tetrapeptide in the periplasm. murein lytic transglycosylase murein4p4p  periplasm, encoded by slt [STM4582] or mltA [STM2988] or mltB [STM2831] or emtA [STM1799] or mltC [STM3112].
- two-disacharide-linked-murein-units-tripeptide-crosslinked-tripeptide-A2pm-A2pm--middle-of-chain + H2O → two-linked-disacharide-tripeptide-murein-units-uncrosslinked-middle-of-chain in the periplasm. murein L D endopeptidase murein3px3p  periplasm, no gene assigned.
- two-linked-disacharide-tripeptide-murein-units-uncrosslinked-middle-of-chain → 2 N-Acetyl-D-glucosamine-anhydrous-N-Acetylmuramyl-tripeptide in the periplasm. murein lytic transglycosylase murein3p3p  periplasm, encoded by slt [STM4582] or mltA [STM2988] or mltB [STM2831] or emtA [STM1799] or mltC [STM3112].
- H2O + two-disacharide-linked-murein-units-pentapeptide-corsslinked-tripeptide-A2pm-A2pm--middle-of-chain → two-linked-disacharide-pentapeptide-and-tripeptide-murein-units-uncrosslinked-middle-of-chain in the periplasm. murein L D endopeptidase murein5px3p  periplasm, no gene assigned.
- H2O + D-Alanyl-D-alanine → 2 D-Alanine in the periplasm. D alanine D alanine dipeptidase (EC 3.4.13.22), encoded by pdgL [STM1599].

Genes: mppA, oppB, oppC, oppD, oppF, ycgQ, STM1746.S, ycfX, ampD, amiB, amiA, amiC, nagZ, ampG, ycjG, ydhH, ycjI, pepD, dacB, mepA, pbpG, slt, mltA, mltB, emtA, mltC, mpl, pdgL